Organism: Mus musculus
Category: Metabolite Pathway / Metabolic

## Summary
A triglyceride (TG, triacylglycerol, TAG, or triacylglyceride) is an ester derived from glycerol and three fatty acids. Triglycerides are the main constituents of body fat in humans and other animals, as well as vegetable fat. They are also present in the blood to enable the bidirectional transference of adipose fat and blood glucose from the liver, and are a major component of human skin oils. (Wikipedia) De novo biosynthesis of triglycerides is also known as the phosphatidic acid pathway, and it is mainly associated with the liver and adipose tissue. All membrane-localized enzymes are coloured dark green in the image. First, dihydroxyacetone phosphate (or glycerone phosphate) from glycolysis is used by the cytosolic enzyme glycerol-3-phosphate dehydrogenase [NAD(+)] to synthesize sn-glycerol 3-phosphate. Second, the mitochondrial outer membrane enzyme glycerol-3-phosphate acyltransferase esterifies an acyl-group to the sn-1 position of sn-glycerol 3-phosphate to form 1-acyl-sn-glycerol 3-phosphate (lysophosphatidic acid or LPA). The next three steps are localized to the endoplasmic reticulum membrane. The enzyme 1-acyl-sn-glycerol-3-phosphate acyltransferase converts LPA into phosphatidic acid (1,2-diacyl-sn-glycerol 3-phosphate) by esterifying an acyl-group to the sn-2 position of the glycerol backbone. Next, magnesium-dependent phosphatidate phosphatase catalyzes the conversion of phosphatidic acid into diacylglycerol. Last, the enzyme diacylglycerol O-acyltransferase synthesizes triacylglycerol from diacylglycerol and a fatty acyl-CoA.

## Reactions among these elements
1. Dihydroxyacetone phosphate + NADH => Glycerol 3-phosphate + NAD; enzyme: Glycerol-3-phosphate dehydrogenase [NAD(+)], cytoplasmic (Gpd1)
2. Isodocosanoyl-CoA + Glycerol 3-phosphate => Coenzyme A + LysoPA(i-22:0/0:0); enzyme: Glycerol-3-phosphate acyltransferase (Gpam)
3. LysoPA(i-22:0/0:0) + Isotetracosanoyl-CoA => Coenzyme A + PA(i-22:0/i-24:0); enzyme: 1-Acyl-sn-glycerol-3-phosphate acyltransferase (Agpat2)
4. PA(i-22:0/i-24:0) + Water => DG(i-22:0/i-24:0/0:0) + Phosphate; enzyme: Phosphatidate phosphatase (Lpin1)
5. DG(i-22:0/i-24:0/0:0) + Isooctadecanoyl-CoA => TG(i-22:0/i-24:0/i-18:0) + Coenzyme A; enzyme: Diacylglycerol O-acyltransferase

## Proteins
Glycerol-3-phosphate dehydrogenase [NAD(+)], cytoplasmic (Gpd1, P13707)

## Metabolites
Coenzyme A; DG(i-22:0/i-24:0/0:0); Dihydroxyacetone phosphate; Glycerol 3-phosphate; Hydrogen Ion; Isodocosanoyl-CoA; Isooctadecanoyl-CoA; Isotetracosanoyl-CoA; LysoPA(i-22:0/0:0); NAD; NADH; PA(i-22:0/i-24:0); Phosphate; TG(i-22:0/i-24:0/i-18:0); Water

## References
PMID 3027100, PMID 3755721, PMID 3015943, PMID 1721057, PMID 16682971, PMID 16141072, PMID 9299423, PMID 14656967, PMID 15367102, PMID 11792863, PMID 11138012, PMID 9789033

Pathway: De Novo Triacylglycerol Biosynthesis TG(i-22:0/i-24:0/i-18:0) (SMP0149424)